Cell wall in an organism or community that the file does not name
Subsystem of L_lactis_fbc (behzadk/ParaGEM), a genome-scale metabolic model of an organism or community that the file does not name. It holds 8 reactions and 4 genes.
The model file names no subsystems; reactions are grouped by the subsystem or pathway that their identifiers have in BiGG, VMH, KEGG or MetaCyc, so a group may be only a fragment of its pathway.

- 2400 UDPglucose + 2400 CDPglycerol + Diglucosyl 1 2 diacylglycerol → 2400 CMP + 4800 H+ + 2400 UDP + Lipoteichoic acid n24 linked glucose substituted in the cytosol. Lipoteichoic acid synthesis  n24   linked  glucose substituted, no gene assigned.
- 2400 UDP-N-acetyl-D-glucosamine + 2400 CDPglycerol + Diglucosyl 1 2 diacylglycerol → 2400 CMP + 4800 H+ + 2400 UDP + Lipoteichoic acid n24 linked N acetyl D glucosamine in the cytosol. Lipoteichoic acid synthesis  n24   linked  N acetylglucosamine substituted, no gene assigned.
- 2400 D-Alanine + 2400 ATP + 2400 H2O + 2400 CDPglycerol + Diglucosyl 1 2 diacylglycerol → 2400 AMP + 2400 CMP + 4800 H+ + 2400 Diphosphate + Lipoteichoic acid n24 linked D alanine substituted in the cytosol. Lipoteichoic acid synthesis  n24   unliked  D alanine substituted, encoded by AAK05356_1 and AAK05357_1 and AAK05358_1 and AAK05359_1.
- 2400 CDPglycerol + Diglucosyl 1 2 diacylglycerol → 2400 CMP + 2400 H+ + Lipoteichoic acid n24 linked unsubstituted in the cytosol. Lipoteichoic acid synthesis  n24   linked  unsubstituted, no gene assigned.
- Undecaprenyl-diphospho-N-acetylmuramoyl-(N-acetylglucosamine)-L-ala-D-glu-meso-2,6-diaminopimeloyl-D-ala-D-ala → H+ + Undecaprenyl diphosphate + Peptidoglycan subunit of Bacillus subtilis in the cytosol. Peptidoglycan subunit synthesis, no gene assigned.
- UDP-N-acetyl-D-glucosamine + UDP-N-acetyl-D-mannosamine + 45 CDPglycerol → 45 CMP + 46 H+ + UDP + UMP + Glycerol teichoic acid n45 unlinked unsubstituted in the cytosol. Glycerol teichoic acid  n45   unlinked  unsubstituted, no gene assigned.
- 45 D-Alanine + 45 ATP + 45 H2O + UDP-N-acetyl-D-glucosamine + UDP-N-acetyl-D-mannosamine + 45 CDPglycerol → 45 AMP + 45 CMP + 91 H+ + 45 Diphosphate + UDP + UMP + Glycerol teichoic acid n45 unlinked D ala substituted in the cytosol. Glycerol teichoic acid  n45   unlinked  D ala substituted, no gene assigned.
- H2O + UDP-N-acetyl-D-glucosamine + UDP-N-acetyl-D-mannosamine + 45 UDPglucose + 45 CDPglycerol → 45 CMP + 91 H+ + 46 UDP + UMP + Glycerol teichoic acid n45 unlinked glucose substituted in the cytosol. Glycerol teichoic acid  n45   unlinked  glucose substituted, no gene assigned.

Genes: AAK05356_1, AAK05357_1, AAK05358_1, AAK05359_1